The Consensus Genome-Scale Metabolic Model of Yeast (hongzhonglu/digital_cell_course): Thiamine metabolism
Organism: Saccharomyces cerevisiae S288C
12 reactions and 8 genes.

1. thiamine diphosphokinase, EC 2.7.6.2
   ATP + thiamine → AMP + H+ + TDP  (cytoplasm)
   Genes: THI80

2. thiamine-diphosphate kinase, EC 2.7.6.2
   ATP + TDP → ADP + thiamine(1+) triphosphate(4-)  (cytoplasm)
   Genes: THI80

3. 4-amino-5-hydroxymethyl-2-methylpyrimidine synthetase
   5'-phosphoribosyl-5-aminoimidazole → 4-amino-5-hydroxymethyl-2-methylpyrimidine + glycolaldehyde + H+ + phosphate  (cytoplasm)
   Genes: THI5
   Note: model.S(601,2491) curated (PR #222)

4. hydroxymethylpyrimidine kinase (ATP), EC 2.7.1.49, 2.7.4.7
   4-amino-5-hydroxymethyl-2-methylpyrimidine + ATP → 4-amino-2-methyl-5-phosphomethylpyrimidine + ADP + H+  (cytoplasm)
   Genes: THI20 or THI21 or THI22

5. phosphomethylpyrimidine kinase, EC 2.7.1.49, 2.7.4.7
   4-amino-2-methyl-5-phosphomethylpyrimidine + ATP → 4-amino-2-methyl-5-diphosphomethylpyrimidine + ADP  (cytoplasm)
   Genes: THI20 or THI21 or THI22
   Evidence: PMID 10383756

6. thiamine-phosphate diphosphorylase, EC 2.5.1.3, 2.7.1.50
   4-amino-2-methyl-5-diphosphomethylpyrimidine + 4-methyl-5-(2-phosphonooxyethyl)thiazole + H+ → diphosphate + TMP  (cytoplasm)
   Genes: THI6

7. thiamine-phosphate kinase
   ATP + TMP → ADP + TDP  (cytoplasm)

8. thiaminase
   H2O + thiamine → 4-amino-5-hydroxymethyl-2-methylpyrimidine + 5-(2-hydroxyethyl)-4-methylthiazole + H+  (cytoplasm)

9. thiazole phosphate synthesis (ribose 5-phosphate)
   H+ + L-cysteine + L-glycine + O-acetyl-L-homoserine + ribose-5-phosphate → 4-methyl-5-(2-phosphonooxyethyl)thiazole + acetate + ammonium + carbon dioxide + gamma-aminobutyrate + 3 H2O + pyruvate  (cytoplasm)

10. thiazole phosphate synthesis (xylulose 5-phosphate)
   D-xylulose 5-phosphate + H+ + L-cysteine + L-glycine + O-acetyl-L-homoserine → 4-methyl-5-(2-phosphonooxyethyl)thiazole + acetate + ammonium + carbon dioxide + gamma-aminobutyrate + 3 H2O + pyruvate  (cytoplasm)

11. Thiamine thiazole synthase (Thiazole biosynthetic enzyme)
   L-glycine + NAD + Sulfur donor ⇌ 3 H2O + nicotinamide + ADP-5-ethyl-4-methylthiazole-2-carboxylate  (cytoplasm)
   Genes: THI4
   Note: added after new annotation (PR #142) | MetaNetX ID curated (PR #220)

12. farnesyl diphosphatase, EC 3.1.7.6
   farnesyl diphosphate + H2O → diphosphate + farnesol  (cytoplasm)
   Genes: PHO8
   Note: New rxns from databases curation (PR #304)

Genes: THI20, THI21, THI22, THI80, THI6, THI5, THI4, PHO8